One subsystem of 1262755.0 (lanl/friendlyNets), a genome-scale metabolic model of Blautia sp. CAG:237: 63 reactions and 51 genes.
The model file names no subsystems; reactions are grouped by the subsystem or pathway that their identifiers have in BiGG, VMH, KEGG or MetaCyc, so a group may be only a fragment of its pathway.

1. XTP pyrophosphohydrolase, EC 3.6.1.-, 3.6.1.19, 3.6.1.66
   XTP + H2O → XMP + PPi + 2 H+  (cytosol)
   Genes: CDB78183.1

2. Xanthosine 5'-phosphate phosphohydrolase, EC 3.1.3.5
   H2O + XMP → Xanthosine + Phosphate  (cytosol)
   Genes: CDB76917.1

3. Xanthosine:orthophosphate ribosyltransferase, EC 2.4.2.-, 2.4.2.1
   Phosphate + Xanthosine ⇌ XAN + Ribose 1-phosphate  (cytosol)
   Genes: CDB78369.1

4. hypoxanthine:NAD+ oxidoreductase, EC 1.17.1.4
   H2O + NAD + HYXN ⇌ XAN + NADH + H+  (cytosol)
   Genes: CDB77968.1 or CDB77966.1 or CDB76248.1 or CDB77964.1 or CDB77965.1

5. xanthine:NAD+ oxidoreductase, EC 1.1.1.204, 1.17.1.4
   H2O + NAD + XAN → Urate + NADH + H+  (cytosol)
   Genes: ((CDB77968.1 or CDB77966.1) and CDB77964.1 and CDB77965.1) or CDB76248.1

6. XMP:pyrophosphate phosphoribosyltransferase, EC 2.4.2.22, 2.4.2.8
   PRPP + XAN → PPi + H+ + XMP  (cytosol)
   Genes: CDB76841.1

7. IMP:NAD+ oxidoreductase, EC 1.1.1.205
   H2O + NAD + IMP ⇌ NADH + H+ + XMP  (cytosol)
   Genes: CDB76383.1

8. Xanthosine-5'-phosphate:ammonia ligase (AMP-forming), EC 6.3.4.1, 6.3.5.2
   ATP + NH3 + XMP → PPi + AMP + 3 H+ + GMP  (cytosol)

9. Guanosine 5'-monophosphate phosphohydrolase, EC 3.1.3.5
   GMP + H2O → Guanosine + Phosphate  (cytosol)
   Genes: CDB76917.1

10. guanosine:phosphate alpha-D-ribosyltransferase, EC 2.4.2.1, 2.4.2.15
   Phosphate + Guanosine ⇌ Guanine + Ribose 1-phosphate  (cytosol)
   Genes: CDB78369.1

11. GMP:diphosphate 5-phospho-alpha-D-ribosyltransferase, EC 2.4.2.22, 2.4.2.7, 2.4.2.8
   PRPP + Guanine → PPi + H+ + GMP  (cytosol)
   Genes: CDB76790.1

12. ATP:GMP phosphotransferase, EC 2.7.4.8
   ATP + H+ + GMP ⇌ ADP + GDP  (cytosol)
   Genes: CDB76870.1 or CDB76702.1

13. Deoxyguanosine:orthophosphate ribosyltransferase, EC 2.4.2.1, 2.4.2.4
   Phosphate + Deoxyguanosine ⇌ Guanine + deoxyribose-1-phosphate  (cytosol)
   Genes: CDB78369.1

14. Guanine aminohydrolase, EC 3.5.4.3
   H2O + H+ + Guanine → NH3 + XAN  (cytosol)
   Genes: CDB78113.1

15. Deoxyadenosine:orthophosphate ribosyltransferase, EC 2.4.2.1
   Deoxyadenosine + Phosphate ⇌ Adenine + deoxyribose-1-phosphate  (cytosol)
   Genes: CDB78369.1

16. Adenine aminohydrolase, EC 3.5.4.2
   H2O + H+ + Adenine → NH3 + HYXN  (cytosol)
   Genes: CDB77283.1

17. IMP:diphosphate phospho-D-ribosyltransferase, EC 2.4.2.8
   PRPP + HYXN → IMP + PPi + H+  (cytosol)
   Genes: CDB76790.1

18. IMP:L-aspartate ligase (GDP-forming), EC 6.3.4.4
   GTP + L-Aspartate + IMP → Phosphate + GDP + 2 H+ + Adenylosuccinate  (cytosol)
   Genes: CDB76783.1

19. N6-(1,2-dicarboxyethyl)AMP AMP-lyase (fumarate-forming), EC 4.3.2.2
   Adenylosuccinate ⇌ Fumarate + AMP  (cytosol)
   Genes: CDB76784.1 or CDB76784.1

20. 1-(5'-Phosphoribosyl)-5-amino-4-(N-succinocarboxamide)-imidazole AMP-lyase, EC 4.3.2.2
   SAICAR ⇌ H+ + Fumarate + AICAR  (cytosol)
   Genes: CDB76784.1

21. 1-(5'-Phosphoribosyl)-5-amino-4-imidazolecarboxamide:pyrophosphate phosphoribosyltransferase, EC 2.4.2.7
   AICAR + PPi + H+ ⇌ 5-Amino-4-imidazolecarboxyamide + PRPP  (cytosol)
   Genes: CDB76333.1

22. AMP:diphosphate phospho-D-ribosyltransferase, EC 2.4.2.7, 2.4.2.8
   PRPP + Adenine → PPi + AMP + H+  (cytosol)
   Genes: CDB76333.1

23. 5-phosphoribosylamine:diphosphate phospho-alpha-D-ribosyltransferase (glutamate-amidating), EC 2.4.2.14
   H2O + L-Glutamine + PRPP → 5-Phosphoribosylamine + PPi + L-Glutamate + H+  (cytosol)
   Genes: CDB76755.1 or CDB76372.1

24. 5-Phospho-D-ribosylamine:glycine ligase (ADP-forming), EC 6.3.4.13
   ATP + Glycine + 5-Phosphoribosylamine → ADP + Phosphate + H+ + GAR  (cytosol)
   Genes: CDB76735.1

25. 10-Formyltetrahydrofolate:5'-phosphoribosylglycinamide formyltransferase, EC 2.1.2.2
   10-Formyltetrahydrofolate + GAR ⇌ H+ + Tetrahydrofolate + N-Formyl-GAR  (cytosol)
   Genes: CDB76734.1

26. 10-Formyltetrahydrofolate:5'-phosphoribosyl-5-amino-4-imidazolecarboxamide formyltransferase, EC 2.1.2.3
   10-Formyltetrahydrofolate + AICAR ⇌ Tetrahydrofolate + FAICAR  (cytosol)
   Genes: CDB76385.1

27. IMP 1,2-hydrolase (decyclizing), EC 2.1.2.3, 3.5.4.10
   H2O + IMP ⇌ FAICAR  (cytosol)
   Genes: CDB76384.1

28. 5'-Phosphoribosylformylglycinamide:L-glutamine amido-ligase (ADP-forming), EC 6.3.5.3
   H2O + ATP + L-Glutamine + N-Formyl-GAR → ADP + Phosphate + L-Glutamate + H+ + 5'-Phosphoribosylformylglycinamidine  (cytosol)
   Genes: CDB76834.1 and CDB76834.1

29. 2-(Formamido)-N1-(5-phosphoribosyl)acetamidine cyclo-ligase (ADP-forming), EC 6.3.3.1
   5'-Phosphoribosylformylglycinamidine + ATP → AIR + ADP + Phosphate + H+  (cytosol)
   Genes: CDB76733.1

30. Inosine 5'-monophosphate phosphohydrolase, EC 3.1.3.5, 3.1.3.99
   H2O + IMP → Phosphate + Inosine  (cytosol)
   Genes: CDB76917.1

31. inosine:phosphate alpha-D-ribosyltransferase, EC 2.4.2.1, 2.4.2.15
   Phosphate + Inosine ⇌ Ribose 1-phosphate + HYXN  (cytosol)
   Genes: CDB78369.1

32. Deoxyinosine:orthophosphate ribosyltransferase, EC 2.4.2.1, 2.4.2.4
   Deoxyinosine + Phosphate ⇌ HYXN + deoxyribose-1-phosphate  (cytosol)
   Genes: CDB78369.1

33. Adenosine:phosphate alpha-D-ribosyltransferase, EC 2.4.2.1
   Adenosine + Phosphate ⇌ Adenine + Ribose 1-phosphate  (cytosol)
   Genes: CDB78369.1

34. guanosine-3',5'-bis(diphosphate) 3'-diphosphohydrolase, EC 3.1.7.2
   Guanosine 3',5'-bis(diphosphate) + H2O → PPi + GDP  (cytosol)
   Genes: CDB76332.1

35. Inosine 5'-triphosphate pyrophosphohydrolase, EC 3.6.1.-, 3.6.1.19, 3.6.1.8
   ITP + H2O → PPi + 2 H+ + IMP  (cytosol)
   Genes: CDB78183.1

36. ATP:AMP phosphotransferase, EC 2.7.4.3
   ATP + AMP + H+ ⇌ 2 ADP  (cytosol)
   Genes: CDB78784.1

37. 2'-Deoxyguanosine 5'-triphosphate:oxydized-thioredoxin 2'-oxidoreductase, EC 1.17.4.2
   GTP + trdrd → H2O + dGTP + trdox  (cytosol)
   Genes: CDB77435.1 or CDB77473.1

38. dGTP:pyruvate 2-O-phosphotransferase, EC 2.7.1.40
   dGTP + Pyruvate ⇌ dGDP + Phosphoenolpyruvate + H+  (cytosol)
   Genes: CDB77601.1

39. dATP:pyruvate 2-O-phosphotransferase, EC 2.7.1.40
   Pyruvate + dATP ⇌ Phosphoenolpyruvate + H+ + dADP  (cytosol)
   Genes: CDB77601.1

40. ATP:dAMP phosphotransferase, EC 2.7.4.11, 2.7.4.3
   dAMP + ATP + H+ ⇌ ADP + dADP  (cytosol)
   Genes: CDB78784.1

41. ATP:(d)GMP phosphotransferase, EC 2.7.4.12, 2.7.4.8
   ATP + H+ + dGMP ⇌ ADP + dGDP  (cytosol)
   Genes: CDB76870.1

42. 2'-Deoxyguanosine 5'-triphosphate diphosphohydrolase, EC 3.6.1.-, 3.6.1.19
   H2O + dGTP → PPi + 2 H+ + dGMP  (cytosol)
   Genes: CDB76797.1

43. 2'-Deoxyguanosine 5'-monophosphate phosphohydrolase, EC 3.1.3.5
   dGMP + H2O → Deoxyguanosine + Phosphate  (cytosol)
   Genes: CDB76917.1

44. P1,P4-bis(5'-adenosyl)-tetraphosphate adenylohydrolase, EC 3.6.1.17, 3.6.1.61
   AppppA + H2O ⇌ ATP + AMP + H+  (cytosol)
   Genes: CDB77222.1

45. 5-carboxyamino-1-(5-phospho-D-ribosyl)imidazole carboxymutase, EC 5.4.99.18
   5-phosphoribosyl-5-carboxyaminoimidazole ⇌ 5'-Phosphoribosyl-4-carboxy-5-aminoimidazole  (cytosol)
   Genes: CDB76732.1

46. 1-(5-Phosphoribosyl)-5-amino-4-carboxyimidazole:L-aspartate ligase (ADP-forming), EC 6.3.2.6
   5'-Phosphoribosyl-4-carboxy-5-aminoimidazole + ATP + L-Aspartate → SAICAR + ADP + Phosphate + H+  (cytosol)
   Genes: CDB77667.1

47. ADPribose ribophosphohydrolase, EC 3.6.1.-, 3.6.1.13, 3.6.1.21
   ADPribose + H2O → AMP + 2 H+ + ribose-5-phosphate  (cytosol)
   Genes: CDB78597.1

48. ATP:sulfate adenylyltransferase, EC 2.7.7.4
   ATP + Sulfate → PPi + APS  (cytosol)
   Genes: CDB78010.1 or CDB78009.1

49. GTP:pyruvate 2-O-phosphotransferase, EC 2.7.1.40
   Pyruvate + GTP → GDP + Phosphoenolpyruvate + H+  (cytosol)
   Genes: CDB77601.1

50. ATP:GTP 3'-diphosphotransferase, EC 2.7.6.5
   ATP + GTP → Guanosine 5'-triphosphate,3'-diphosphate + AMP + 2 H+  (cytosol)
   Genes: CDB78656.1 or CDB77239.1 or CDB76332.1

51. Urea amidohydrolase, EC 3.5.1.5
   H2O + 2 H+ + Urea → CO2 + 2 NH3  (cytosol)
   Genes: (CDB76439.1 and CDB76440.1 and CDB76441.1) or (CDB76435.1 and CDB76436.1 and CDB76437.1)

52. GTP phosphohydrolase (vesicle-releasing), EC 3.6.1.15, 3.6.1.5, 3.6.5.1
   H2O + GTP → Phosphate + GDP + H+  (cytosol)
   Genes: CDB77415.1

53. 2'-Deoxyadenosine 5'-monophosphate phosphohydrolase, EC 3.1.3.5
   H2O + dAMP → Phosphate + Deoxyadenosine  (cytosol)
   Genes: CDB76917.1

54. Deoxyadenosine aminohydrolase, EC 3.5.4.4
   H2O + H+ + Deoxyadenosine → NH3 + Deoxyinosine  (cytosol)
   Genes: CDB78653.1

55. GTP diphosphohydrolase (diphosphate-forming), EC 3.6.1.19, 3.6.1.8
   H2O + GTP → PPi + 2 H+ + GMP  (cytosol)
   Genes: CDB76797.1

56. 2'-Deoxyguanosine 5'-diphosphate:oxidized-thioredoxin 2'-oxidoreductase, EC 1.17.4.1
   GDP + trdrd → H2O + dGDP + trdox  (cytosol)
   Genes: CDB77287.1 or CDB78003.1

57. ATP:carbamate phosphotransferase, EC 2.7.2.2
   ATP + CO2 + NH3 ⇌ ADP + 2 H+ + Carbamoylphosphate  (cytosol)
   Genes: CDB77432.1

58. ATP diphosphohydrolase (diphosphate-forming), EC 3.6.1.8
   H2O + ATP → PPi + AMP + 2 H+  (cytosol)
   Genes: CDB76797.1

59. 2'-Deoxyinosine-5'-triphosphate pyrophosphohydrolase, EC 3.6.1.-, 3.6.1.19
   dITP + H2O → dIMP + PPi + 2 H+  (cytosol)
   Genes: CDB78183.1

60. Adenosine aminohydrolase, EC 3.5.4.4
   H2O + H+ + Adenosine → NH3 + Inosine  (cytosol)
   Genes: CDB78653.1

61. 2'-Deoxyadenosine 5'-triphosphate:oxydized-thioredoxin 2'-oxidoreductase, EC 1.17.4.2
   ATP + trdrd → H2O + dATP + trdox  (cytosol)
   Genes: CDB77435.1 or CDB77473.1

62. rxn04457
   5-Hydroxy-2-oxo-4-ureido-2,5-dihydro-1H-imidazole-5-carboxylate → (R)-Allantoin + CO2  (cytosol)

63. ATP:GDP phosphotransferase, EC 2.7.4.6
   ATP + GDP → ADP + GTP  (cytosol)

Subsystem: Purine metabolism